Path2Models BMID000000142633: Selenocompound metabolism
Organism: Mannheimia haemolytica USDA-ARS-USMARC-185
7 reactions and 8 genes.
The model assigns no subsystems; reactions are grouped by the KEGG pathway of their KEGG reaction, so a group may be only a fragment of its pathway. Arrows are two-way because the pipeline did not curate directions.

- 2 H(+) + 3 H2O + 3 NADP(+) + hydrogen selenide <=> 5 H(+) + selenous acid + 3 NADPH in the intracellular. Hydrogen selenide:NADP+ oxidoreductase (EC 1.8.1.2, 1.8.1.9), encoded by D648_19140. KEGG R03596.
- H2O + ATP + hydrogen selenide <=> H(+) + selenophosphate + AMP + phosphate in the intracellular. ATP:selenide, water phosphotransferase (EC 2.7.9.3), encoded by D648_7310. KEGG R03595.
- H(+) + phosphate + L-selenocysteinyl-tRNA(Sec) <=> selenophosphate + L-seryl-tRNA(Sec) in the intracellular. selenophosphate:L-seryl-tRNASec selenium transferase (EC 2.9.1.1), encoded by D648_730. KEGG R08219.
- diphosphate(3-) + AMP + Sem-tRNA(Met) <=> L-selenomethionine + ATP + tRNA(Met) in the intracellular. Selenomethionine:tRNAMet ligase (AMP-forming) (EC 6.1.1.10), encoded by D648_7810. KEGG R04773.
- 5 H(+) + L-selenomethionine + tetrahydropteroyltri-L-glutamate(4-) <=> 5 H(+) + selenohomocysteine + 5-methyltetrahydropteroyltri-L-glutamate(4-) in the intracellular. 5-methyltetrahydropteroyltri-L-glutamate:L-selenohomocysteine Se-methyltransferase (EC 2.1.1.13, 2.1.1.14), encoded by D648_17370 or D648_19890 or D648_6070. KEGG R09365.
- 2 H(+) + NH4(+) + pyruvate + selenohomocysteine <=> 2 H(+) + L-selenocystathionine + H2O in the intracellular. Selenocystathionine L-homocysteine-lyase (deaminating) (EC 4.4.1.8), encoded by D648_7990. KEGG R04941.
- 2 H2O + 2 NADP(+) + methylselenol <=> 2 H(+) + Methylselenic acid + 2 NADPH in the intracellular. methaneselenol:NADP+ oxidoreductase (EC 1.8.1.9), encoded by D648_19140. KEGG R09372.